Cardiolipin Biosynthesis CL(i-19:0/12:0(3-OH)/i-19:0/12:0(3-OH)) (SMP0671955)

Organism: Escherichia coli DORA_B_14
Category: Metabolite Pathway / Metabolic
Propagated by homology from SMP0641553

Summary:
Phospholipids are membrane components in E. coli. The major phospholipids of E. coli are phosphatidylethanolamine, phosphatidylglycerol, and cardiolipin. All phospholipids contain sn-glycerol-3-phosphate esterified with fatty acids at the sn-1 and sn-2 positions. The reaction starts from a glycerone phosphate (dihydroxyacetone phosphate) produced in glycolysis. The glycerone phosphate is transformed into an sn-glycerol 3-phosphate (glycerol 3 phosphate) by NADPH-driven glycerol-3-phosphate dehydrogenase. sn-Glycerol 3-phosphate is transformed to a 1-acyl-sn-glycerol 3-phosphate (lysophosphatidic acid). This can be achieved by an sn-glycerol-3-phosphate acyltransferase that interacts either with a long-chain acyl-CoA or with an acyl-[acp]. The 1-acyl-sn-glycerol 3-phosphate is transformed into a 1,2-diacyl-sn-glycerol 3-phosphate (phosphatidic acid) through a 1-acylglycerol-3-phosphate O-acyltransferase. This compound is then converted into a CPD-diacylglycerol through a CTP phosphatidate cytididyltransferase. CPD-diacylglycerol can be transformed either into an L-1-phosphatidylserine or an L-1-phosphatidylglycerol-phosphate through a phosphatidylserine synthase or a phosphatidylglycerophosphate synthase, respectively. The L-1-phosphatidylserine transforms into L-1-phosphatidylethanolamine through a phosphatidylserine decarboxylase. On the other hand, L-1-phosphatidylglycerol-phosphate gets transformed into an L-1-phosphatidyl-glycerol through a phosphatidylglycerophosphatase. These 2 products combine to produce a cardiolipin and an ethanolamine. The L-1 phosphatidyl-glycerol can also interact with cardiolipin synthase resulting in a glycerol and a cardiolipin.

References:
PMID 8041620, PMID 9278503, PMID 16738553, PMID 10074094, PMID 6251087, PMID 6997313, PMID 1557036, PMID 2995358, PMID 2002065, PMID 9205837, PMID 3042771, PMID 7610040, PMID 2846511, PMID 8940025, PMID 9097039, PMID 2846510, PMID 8905232